AGORA2 Klebsiella pneumoniae subsp pneumoniae ST512 K30BO: Vitamin B12 metabolism
Organism: Klebsiella pneumoniae subsp pneumoniae ST512 K30BO
34 reactions and 27 genes.
Reactions are grouped by the subsystem they have in other AGORA2 strains.

- ATP + Cobinamide + H+ <-> Adenosyl cobinamide + triphosphate(5-) in the cytoplasm. Cobinamide adenyltransferase (EC 2.5.1.17), encoded by BN18_RS07185.
- adenosyl-cobyric acid + 1-Aminopropan-2-ol <-> Adenosyl cobinamide + H2O in the cytoplasm. adenosylcobinamide amidohydrolase (EC 3.5.1.90), encoded by WP_002898593.1.
- Adenosyl cobinamide + ATP -> Adenosyl cobinamide phosphate + ADP + H+ in the cytoplasm. Adenosyl cobinamide kinase (EC 2.7.1.156), encoded by BN18_RS09675 or WP_002912697.1 or WP_002888368.1 or BN18_RS07215.
- Adenosyl cobinamide phosphate + GTP + H+ -> Adenosine-GDP-cobinamide + Diphosphate in the cytoplasm. Adenosyl cobinamide phosphate guanyltransferase (EC 2.7.1.156), encoded by BN18_RS09675.
- Adenosine-GDP-cobinamide + N1-(alpha-D-ribosyl)-5,6-dimethylbenzimidazole -> Adenosylcobalamin + GMP + H+ in the cytoplasm. Adenosylcobalamin 5-phosphate synthase (EC 3.1.3.73), encoded by BN18_RS08800.
- ATP + Cob(I)alamin + H+ <-> Adenosylcobalamin + triphosphate(5-) in the cytoplasm. cob(I)alamin adenosyltransferase (EC 2.5.1.17), no gene assigned.
- Adenosyl cobinamide + GTP -> Adenosyl cobinamide phosphate + GDP + H+ in the cytoplasm. Adenosyl cobinamide kinase (GTP) (EC 2.7.1.156), encoded by BN18_RS09675 or WP_002912697.1 or BN18_RS07215 or WP_002888368.1.
- cobalt-precorrin 8 <-> Cobyrinate in the cytoplasm. precorrin-8X methylmutase (EC 5.4.1.2), encoded by BN18_RS25985 or BN18_RS17380.
- 2 ATP + Cobyrinate + 2 L-glutamine + H2O -> 2 ADP + Cob(II)yrinate a,c diamide + 2 L-glutamate + H+ + Diphosphate in the cytoplasm. Cob(II)yrinate a,c-diamide synthase (glutamine-hydrolysing) (EC 6.3.1.-), encoded by WP_004152029.1 or WP_002915727.1.
- 2 Cob(II)yrinate a,c diamide + NADH -> 2 Cob(I)yrinate a,c diamide + H+ + NAD+ in the cytoplasm. cob(II)yrinic acid a,c-diamide reductase (EC 1.16.8.1), no gene assigned.
- ATP + Cob(I)yrinate a,c diamide + H+ -> Adenosyl cobyrinate diamide + triphosphate(5-) in the cytoplasm. cob(I)yrinic acid a,c-diamide adenosyltransferase (EC 2.5.1.17), encoded by BN18_RS07185.
- Adenosyl cobyrinate diamide + 4 ATP + 4 L-glutamine + 4 H2O -> adenosyl-cobyric acid + 4 ADP + 4 L-glutamate + 4 H+ + 4 phosphate in the cytoplasm. adenosylcobyric acid synthase (glutamine-hydrolysing) (EC 6.3.5.10), encoded by BN18_RS09670.
- adenosyl-cobyric acid + 1-Aminopropan-2-ol + ATP -> Adenosyl cobinamide + ADP + H+ + phosphate in the cytoplasm. adenosylcobinamide-phosphate synthase (EC 6.3.1.10), encoded by BN18_RS14730.
- adenosyl-cobyric acid + D-1-Aminopropan-2-ol O-phosphate + ATP -> Adenosyl cobinamide phosphate + ADP + H+ + phosphate in the cytoplasm. adenosylcobinamide-phosphate synthase (EC 6.3.1.10), encoded by BN18_RS14730.
- 2 S-Adenosyl-L-methionine + Coproporphyrinogen III -> 2 CO2 + 2 5-Deoxyadenosine + 2 L-methionine + Protoporphyrinogen IX in the cytoplasm. Oxygen Independent coproporphyrinogen-III oxidase (EC 1.3.99.22), encoded by BN18_RS03205.
- 3 Fumarate + Protoporphyrinogen IX -> Protoporphyrin + 3 Succinate in the cytoplasm. protoporphyrinogen oxidase (anaerobic) (EC 1.3.3.4), encoded by BN18_RS08860.
- ATP + L-threonine -> ADP + H+ + L-Threonine O-3-phosphate in the cytoplasm. L threonine kinase (EC 2.7.1.177), no gene assigned.
- H+ + L-Threonine O-3-phosphate -> D-1-Aminopropan-2-ol O-phosphate + CO2 in the cytoplasm. threonine-phosphate decarboxylase (EC 4.1.1.81), encoded by BN18_RS04300 or WP_002885684.1.
- S-Adenosyl-L-methionine + Precorrin 3B -> S-Adenosyl-L-homocysteine + 3 H+ + Precorrin 4 in the cytoplasm. precorrin-3B C17-methyltransferase (EC 2.1.1.131), encoded by BN18_RS09630.
- S-Adenosyl-L-methionine + Precorrin 1 <-> S-Adenosyl-L-homocysteine + dihydrosirohydrochlorin in the cytoplasm. S adenosyl L methionine precorrin 1 C methyltransferase, encoded by BN18_RS20470 or BN18_RS15250.
- S-Adenosyl-L-methionine + Uroporphyrinogen III <-> S-Adenosyl-L-homocysteine + H+ + Precorrin 1 in the cytoplasm. S adenosyl L methionine uroporphyrinogen III C methyltransferase, encoded by BN18_RS15250 or BN18_RS20470.
- S-Adenosyl-L-methionine + dihydrosirohydrochlorin -> S-Adenosyl-L-homocysteine + H+ + Precorrin 3 A in the cytoplasm. precorrin-2 C20-methyltransferase (EC 2.1.1.130), encoded by BN18_RS09645.
- dihydrosirohydrochlorin + NAD+ -> H+ + NADH + sirohydrochlorin in the cytoplasm. sirohydrochlorin dehydrogenase (NAD) (EC 1.3.1.76, 2.1.1.107), no gene assigned.
- Co2+ + sirohydrochlorin -> cobalt-precorrin 2 + H+ in the cytoplasm. sirohydrochlorin cobaltochelatase, irreversible (EC 4.99.1.3), encoded by WP_002915626.1 or BN18_RS09640.
- S-Adenosyl-L-methionine + cobalt-precorrin 2 -> S-Adenosyl-L-homocysteine + cobalt-precorrin 3 + H+ in the cytoplasm. precorrin-2 C20-methyltransferase (EC 2.1.1.130), encoded by BN18_RS09645.
- S-Adenosyl-L-methionine + cobalt-precorrin 3 -> S-Adenosyl-L-homocysteine + cobalt-precorrin 4 in the cytoplasm. precorrin-3B C17-methyltransferase (EC 2.1.1.131), encoded by BN18_RS09630.
- S-Adenosyl-L-methionine + cobalt-precorrin 4 -> S-Adenosyl-L-homocysteine + cobalt-precorrin 5 + H+ in the cytoplasm. precorrin-4 C11-methyltransferase (EC 2.1.1.133), encoded by BN18_RS09620.
- S-Adenosyl-L-methionine + cobalt-precorrin 5 + H2O -> Acetaldehyde + S-Adenosyl-L-homocysteine + cobalt-precorrin 6 + H+ in the cytoplasm. precorrin-5 C1-methyltransferase (EC 2.1.1.-), no gene assigned.
- cobalt-precorrin 5 + H2O -> Acetaldehyde + Cobalt-precorrin-5b + H+ in the cytoplasm. Precorrin-5 C1-methyltransferase, step 1, encoded by WP_004151091.1.
- Fe2+ + sirohydrochlorin -> 3 H+ + Siroheme in the cytoplasm. sirohydrochlorin ferrochelatase (EC 2.1.1.107, 1.3.1.76, 4.99.1.4), encoded by BN18_RS20470 or BN18_RS09640 or BN18_RS15250.
- S-Adenosyl-L-methionine + Precorrin 4 -> S-Adenosyl-L-homocysteine + H+ + Precorrin 5 in the cytoplasm. precorrin-4 C11-methyltransferase (EC 2.1.1.133), encoded by BN18_RS09620.
- H+ + Precorrin 8 -> Hydrogenobyrinate in the cytoplasm. precorrin-8X methylmutase (EC 5.4.1.2), encoded by BN18_RS25985 or BN18_RS17380.
- 2 ATP + 2 L-glutamine + H2O + Hydrogenobyrinate -> 2 ADP + 2 L-glutamate + H+ + Hydrogenobyrinate a,c diamide + Diphosphate in the cytoplasm. Hydrogenobyrinate  <=> Hydrogenobyrinate a,c diamide (EC 6.3.5.9, 6.3.5.11), encoded by WP_002915727.1 or WP_004152029.1.
- N1-(5-Phospho-alpha-D-ribosyl)-5,6-dimethylbenzimidazole + H2O -> phosphate + N1-(alpha-D-ribosyl)-5,6-dimethylbenzimidazole in the cytoplasm. alpha-ribazole 5-phosphate phosphatase (EC 3.1.3.-), encoded by BN18_RS05850 or WP_002894359.1.